Glycolysis / Gluconeogenesis - Salmonella enterica subsp. arizonae
KEGG pathway ses00010
Organism: Salmonella enterica subsp. arizonae (Prokaryotes > Bacteria > Enterobacteria > Salmonella)
Genes are placed on KEGG's reference pathway by orthology. The organism may not use every step.
Class: Metabolism > Carbohydrate metabolism

Glycolysis (Embden-Meyerhof pathway), glucose => pyruvate (module M00001, complete in this genome):
1. alpha-D-Glucose => alpha-D-Glucose 6-phosphate. ATP + alpha-D-Glucose <=> ADP + alpha-D-Glucose 6-phosphate (R01786, EC 2.7.1.2). Catalysed by glucokinase: SARI_00481.
2. alpha-D-Glucose 6-phosphate <=> D-Fructose 6-phosphate (R13199, EC 5.3.1.9). Catalysed by glucose-6-phosphate isomerase: SARI_03461.
3. D-Fructose 6-phosphate => D-Fructose 1,6-bisphosphate. ATP + D-Fructose 6-phosphate <=> ADP + D-Fructose 1,6-bisphosphate (R00756, EC 2.7.1.11). Catalysed by 6-phosphofructokinase 1: SARI_03581; 6-phosphofructokinase 2: SARI_01650.
4. D-Fructose 1,6-bisphosphate <=> Glycerone phosphate + D-Glyceraldehyde 3-phosphate (R01068, EC 4.1.2.13). Catalysed by fructose-bisphosphate aldolase, class II: SARI_04577; fructose-bisphosphate aldolase, class I: SARI_00756.
5. Glycerone phosphate <=> D-Glyceraldehyde 3-phosphate. D-Glyceraldehyde 3-phosphate <=> Glycerone phosphate (R01015, EC 5.3.1.1). Catalysed by triosephosphate isomerase (TIM): SARI_03576.
6. D-Glyceraldehyde 3-phosphate <=> 3-Phospho-D-glyceroyl phosphate. D-Glyceraldehyde 3-phosphate + Orthophosphate + NAD+ <=> 3-Phospho-D-glyceroyl phosphate + NADH + H+ (R01061, EC 1.2.1.12). Catalysed by glyceraldehyde 3-phosphate dehydrogenase (phosphorylating): SARI_01689, SARI_01690.
7. 3-Phospho-D-glyceroyl phosphate <=> 3-Phospho-D-glycerate. ATP + 3-Phospho-D-glycerate <=> ADP + 3-Phospho-D-glyceroyl phosphate (R01512, EC 2.7.2.3). Catalysed by phosphoglycerate kinase: SARI_04576.
8. 3-Phospho-D-glycerate <=> 2-Phospho-D-glycerate. 2-Phospho-D-glycerate <=> 3-Phospho-D-glycerate (R01518, EC 5.4.2.11, 5.4.2.12). Catalysed by 2,3-bisphosphoglycerate-dependent phosphoglycerate mutase: SARI_02174; 2,3-bisphosphoglycerate-independent phosphoglycerate mutase: SARI_03937; 2,3-bisphosphoglycerate-dependent phosphoglycerate mutase: SARI_02998.
9. 2-Phospho-D-glycerate <=> Phosphoenolpyruvate. 2-Phospho-D-glycerate <=> Phosphoenolpyruvate + H2O (R00658, EC 4.2.1.11). Catalysed by enolase 1/2/3: SARI_00009.
10. Phosphoenolpyruvate => Pyruvate. ATP + Pyruvate <=> ADP + Phosphoenolpyruvate (R00200, EC 2.7.1.40). Catalysed by pyruvate kinase: SARI_01058, SARI_01602.

Gluconeogenesis, oxaloacetate => fructose-6P (module M00003, complete in this genome):
1. Oxaloacetate => Phosphoenolpyruvate. ATP + Oxaloacetate <=> ADP + Phosphoenolpyruvate + CO2 (R00341, EC 4.1.1.49). Catalysed by phosphoenolpyruvate carboxykinase (ATP): SARI_04115.
2. Phosphoenolpyruvate <=> 2-Phospho-D-glycerate. Reaction R00658 (SARI_00009), as in step 9 of module M00001.
3. 2-Phospho-D-glycerate <=> 3-Phospho-D-glycerate. Reaction R01518 (SARI_02174, SARI_03937, SARI_02998), as in step 8 of module M00001.
4. 3-Phospho-D-glycerate <=> 3-Phospho-D-glyceroyl phosphate. Reaction R01512 (SARI_04576), as in step 7 of module M00001.
5. 3-Phospho-D-glyceroyl phosphate <=> D-Glyceraldehyde 3-phosphate. Reaction R01061 (SARI_01689, SARI_01690), as in step 6 of module M00001.
6. D-Glyceraldehyde 3-phosphate <=> Glycerone phosphate. Reaction R01015 (SARI_03576), as in step 5 of module M00001.
7. Glycerone phosphate + D-Glyceraldehyde 3-phosphate <=> D-Fructose 1,6-bisphosphate. Reaction R01068 (SARI_04577, SARI_00756), as in step 4 of module M00001.
8. D-Fructose 1,6-bisphosphate => D-Fructose 6-phosphate. D-Fructose 1,6-bisphosphate + H2O <=> D-Fructose 6-phosphate + Orthophosphate (R00762, EC 3.1.3.11). Catalysed by fructose-1,6-bisphosphatase II: SARI_03572, SARI_04566; fructose-1,6-bisphosphatase I: SARI_03213.

Pyruvate oxidation, pyruvate => acetyl-CoA (module M00307, complete in this genome):
1. Pyruvate + Thiamin diphosphate => 2-(alpha-Hydroxyethyl)thiamine diphosphate. Pyruvate + Thiamin diphosphate <=> 2-(alpha-Hydroxyethyl)thiamine diphosphate + CO2 (R00014, EC 1.2.4.1). Catalysed by pyruvate dehydrogenase E1 component: SARI_02842.
2. 2-(alpha-Hydroxyethyl)thiamine diphosphate + Enzyme N6-(lipoyl)lysine <=> [Dihydrolipoyllysine-residue acetyltransferase] S-acetyldihydrolipoyllysine + Thiamin diphosphate (R03270, EC 1.2.4.1). Catalysed by pyruvate dehydrogenase E1 component: SARI_02842.
3. [Dihydrolipoyllysine-residue acetyltransferase] S-acetyldihydrolipoyllysine <=> Acetyl-CoA + Enzyme N6-(dihydrolipoyl)lysine. Acetyl-CoA + Enzyme N6-(dihydrolipoyl)lysine <=> CoA + [Dihydrolipoyllysine-residue acetyltransferase] S-acetyldihydrolipoyllysine (R02569, EC 2.3.1.12). Catalysed by pyruvate dehydrogenase E2 component (dihydrolipoyllysine-residue acetyltransferase): SARI_02841.
Alternative to steps 1-3: Pyruvate => Acetyl-CoA. Pyruvate + CoA + NAD+ <=> Acetyl-CoA + CO2 + NADH + H+ (R00209, EC 1.2.1.104). Catalysed by pyruvate dehydrogenase E1 component: SARI_02842; dihydrolipoyl dehydrogenase: SARI_02839; pyruvate dehydrogenase E2 component (dihydrolipoyllysine-residue acetyltransferase): SARI_02841. Alternatively: 2 Reduced ferredoxin + Acetyl-CoA + CO2 + 2 H+ <=> 2 Oxidized ferredoxin + Pyruvate + CoA (R01196, EC 1.2.7.1). Catalysed by pyruvate-ferredoxin/flavodoxin oxidoreductase: SARI_01334. Alternatively: Pyruvate + CoA + Oxidized flavodoxin <=> Acetyl-CoA + CO2 + Reduced flavodoxin (R10866, EC 1.2.8.1). Catalysed by pyruvate-ferredoxin/flavodoxin oxidoreductase: SARI_01334.
4. Enzyme N6-(dihydrolipoyl)lysine <=> Enzyme N6-(lipoyl)lysine. Enzyme N6-(dihydrolipoyl)lysine + NAD+ <=> Enzyme N6-(lipoyl)lysine + NADH + H+ (R07618, EC 1.8.1.4). Catalysed by dihydrolipoyl dehydrogenase: SARI_02839.

Further reactions:
alpha-D-Glucose <=> beta-D-Glucose (R01602, EC 5.1.3.3). Catalysed by aldose 1-epimerase: SARI_02169.
beta-D-Glucose => beta-D-Glucose 6-phosphate. ATP + beta-D-Glucose <=> ADP + beta-D-Glucose 6-phosphate (R01600, EC 2.7.1.2). Catalysed by glucokinase: SARI_00481.
alpha-D-Glucose 6-phosphate <=> beta-D-Glucose 6-phosphate (R02739, EC 5.1.3.15, 5.3.1.9). Catalysed by glucose-6-phosphate 1-epimerase: SARI_01691; glucose-6-phosphate isomerase: SARI_03461.
alpha-D-Glucose 6-phosphate <=> beta-D-Fructose 6-phosphate (R02740, EC 5.3.1.9). Catalysed by glucose-6-phosphate isomerase: SARI_03461.
Pyruvate <=> Phosphoenolpyruvate. ATP + Pyruvate + H2O <=> AMP + Phosphoenolpyruvate + Orthophosphate (R00199, EC 2.7.9.2). Catalysed by pyruvate, water dikinase: SARI_01619.
Acetate => Acetyl-CoA. ATP + Acetate + CoA <=> AMP + Diphosphate + Acetyl-CoA (R00235, EC 6.2.1.1). Catalysed by acetyl-CoA synthetase: SARI_03400.
Acetaldehyde <=> Acetate. Acetaldehyde + NADP+ + H2O <=> Acetate + NADPH + H+ (R00711, EC 1.2.1.-). Catalysed by aldehyde dehydrogenase: SARI_03969.
Ethanol <=> Acetaldehyde. Ethanol + NADP+ <=> Acetaldehyde + NADPH + H+ (R00746, EC 1.1.1.2). Catalysed by alcohol/geraniol dehydrogenase (NADP+): SARI_03157.
Ethanol <=> Acetaldehyde. Ethanol + NAD+ <=> Acetaldehyde + NADH + H+ (R00754, EC 1.1.1.1). Catalysed by alcohol dehydrogenase: SARI_03603; S-(hydroxymethyl)glutathione dehydrogenase / alcohol dehydrogenase: SARI_01356; alcohol dehydrogenase: SARI_00423; acetaldehyde dehydrogenase / alcohol dehydrogenase: SARI_01204; alcohol dehydrogenase, propanol-preferring: SARI_01402; alcohol dehydrogenase: SARI_03603, SARI_03967.
D-Glucose 1-phosphate => alpha-D-Glucose. D-Glucose 1-phosphate + H2O <=> alpha-D-Glucose + Orthophosphate (R00947, EC 3.1.3.10). Catalysed by glucose-1-phosphatase: SARI_01883; glucose-1-phosphatase: SARI_03640.
D-Glucose 1-phosphate <=> alpha-D-Glucose 6-phosphate (R00959, EC 5.4.2.2). Catalysed by phosphoglucomutase: SARI_02243.
D-Glucose => alpha-D-Glucose 6-phosphate. Protein N(pi)-phospho-L-histidine + D-Glucose <=> Protein histidine + alpha-D-Glucose 6-phosphate (R02738, EC 2.7.1.199). Catalysed by sugar PTS system EIIA component: SARI_00454; glucose PTS system EIICB or EIICBA component: SARI_01788; maltose/glucose PTS system EIICB component: SARI_01514, SARI_03958.
Salicin => Salicin 6-phosphate. Protein N(pi)-phospho-L-histidine + Salicin <=> Protein histidine + Salicin 6-phosphate (R04394, EC 2.7.1.-). Catalysed by sugar PTS system EIIA component: SARI_00454.
Salicin 6-phosphate => beta-D-Glucose 6-phosphate. Salicin 6-phosphate + H2O <=> Salicyl alcohol + beta-D-Glucose 6-phosphate (R05134, EC 3.2.1.86). Catalysed by 6-phospho-beta-glucosidase: SARI_01662, SARI_02171; 6-phospho-beta-glucosidase: SARI_04599.
Arbutin => Arbutin 6-phosphate. Protein N(pi)-phospho-L-histidine + Arbutin <=> Protein histidine + Arbutin 6-phosphate (R05132, EC 2.7.1.-). Catalysed by sugar PTS system EIIA component: SARI_00454.
Arbutin 6-phosphate => beta-D-Glucose 6-phosphate. Arbutin 6-phosphate + H2O <=> Hydroquinone + beta-D-Glucose 6-phosphate (R05133, EC 3.2.1.86). Catalysed by 6-phospho-beta-glucosidase: SARI_01662, SARI_02171; 6-phospho-beta-glucosidase: SARI_04599.

Modules complete in this genome:
Glycolysis, core module involving three-carbon compounds (M00002)
Gluconeogenesis, oxaloacetate => fructose-6P (M00003)
Glycolysis (Embden-Meyerhof pathway), glucose => pyruvate (M00001)
Pyruvate oxidation, pyruvate => acetyl-CoA (M00307)
